Pathway: Biosynthesis of amino acids - Burkholderia orbicola
KEGG pathway bcm01230
Organism: Burkholderia orbicola (Prokaryotes > Bacteria > Betaproteobacteria > Burkholderia)
Projected from a reference pathway through KEGG orthologs, so not all of it need apply to this organism.
Class: Pathway map

This map presents a modular architecture of the biosynthesis pathways of twenty amino acids, which may be viewed as consisting of the core part and its extensions. The core part is the KEGG module for conversion of three-carbon compounds from glyceraldehyde-3P to pyruvate, together with the pathways around serine and glycine. This KEGG module is the most conserved one in the KEGG MODULE database and is found in almost all the completely sequenced genomes. The extensions are the pathways containing the reaction modules RM001, RM033, RM032, and RM002 for biosynthesis of branched-chain amino acids (left) and basic amino acids (bottom), and the pathways for biosynthesis of histidine and aromatic amino acids (top right). It is interesting to note that the so-called essential amino acids that cannot be synthesized in human and other organisms generally appear in these extensions. Furthermore, the bottom extension of basic amino acids appears to be most divergent containing multiple pathways for lysine biosynthesis and multiple gene sets for arginine biosynthesis.

Valine/isoleucine biosynthesis, pyruvate => valine / 2-oxobutanoate => isoleucine (module M00019, complete in this genome)
Step 1: Pyruvate => (S)-2-Acetolactate. (S)-2-Acetolactate + CO2 <=> 2 Pyruvate (R00226, EC 2.2.1.6). Catalysed by acetolactate synthase I/II/III large subunit: Bcenmc03_0152, Bcenmc03_2288, Bcenmc03_3741, Bcenmc03_5597, Bcenmc03_6968; acetolactate synthase I/III small subunit: Bcenmc03_2287.
Step 2: (S)-2-Acetolactate <=> 3-Hydroxy-3-methyl-2-oxobutanoic acid (R05071, EC 1.1.1.86). Catalysed by ketol-acid reductoisomerase: Bcenmc03_2286.
Step 3: 3-Hydroxy-3-methyl-2-oxobutanoic acid => (R)-2,3-Dihydroxy-3-methylbutanoate. (R)-2,3-Dihydroxy-3-methylbutanoate + NADP+ <=> 3-Hydroxy-3-methyl-2-oxobutanoic acid + NADPH + H+ (R04440, EC 1.1.1.86). Catalysed by ketol-acid reductoisomerase: Bcenmc03_2286.
  Alternative to steps 2-3: (S)-2-Acetolactate => (R)-2,3-Dihydroxy-3-methylbutanoate. (R)-2,3-Dihydroxy-3-methylbutanoate + NADP+ <=> (S)-2-Acetolactate + NADPH + H+ (R04439, EC 1.1.1.86). Catalysed by ketol-acid reductoisomerase: Bcenmc03_2286.
Step 4: (R)-2,3-Dihydroxy-3-methylbutanoate => 3-Methyl-2-oxobutanoic acid. (R)-2,3-Dihydroxy-3-methylbutanoate <=> 3-Methyl-2-oxobutanoic acid + H2O (R04441, EC 4.2.1.9). Catalysed by dihydroxy-acid dehydratase: Bcenmc03_2467, Bcenmc03_3384, Bcenmc03_6227.
Step 5: 3-Methyl-2-oxobutanoic acid <=> L-Valine. L-Valine + 2-Oxoglutarate <=> 3-Methyl-2-oxobutanoic acid + L-Glutamate (R01214, EC 2.6.1.42). Catalysed by branched-chain amino acid aminotransferase: Bcenmc03_2660, Bcenmc03_5661.
Step 6: New starting compound: 2-Oxobutanoate => (S)-2-Aceto-2-hydroxybutanoate. Pyruvate + 2-Oxobutanoate <=> (S)-2-Aceto-2-hydroxybutanoate + CO2 (R08648, EC 2.2.1.6). Catalysed by acetolactate synthase I/II/III large subunit: Bcenmc03_0152, Bcenmc03_2288, Bcenmc03_3741, Bcenmc03_5597, Bcenmc03_6968; acetolactate synthase I/III small subunit: Bcenmc03_2287.
Step 7: (S)-2-Aceto-2-hydroxybutanoate <=> (R)-3-Hydroxy-3-methyl-2-oxopentanoate (R05069, EC 1.1.1.86). Catalysed by ketol-acid reductoisomerase: Bcenmc03_2286.
Step 8: (R)-3-Hydroxy-3-methyl-2-oxopentanoate => (R)-2,3-Dihydroxy-3-methylpentanoate. (R)-2,3-Dihydroxy-3-methylpentanoate + NADP+ <=> (R)-3-Hydroxy-3-methyl-2-oxopentanoate + NADPH + H+ (R05068, EC 1.1.1.86). Catalysed by ketol-acid reductoisomerase: Bcenmc03_2286.
Step 9: (R)-2,3-Dihydroxy-3-methylpentanoate => (S)-3-Methyl-2-oxopentanoic acid. (R)-2,3-Dihydroxy-3-methylpentanoate <=> (S)-3-Methyl-2-oxopentanoic acid + H2O (R05070, EC 4.2.1.9). Catalysed by dihydroxy-acid dehydratase: Bcenmc03_2467, Bcenmc03_3384, Bcenmc03_6227.
Step 10: (S)-3-Methyl-2-oxopentanoic acid <=> L-Isoleucine. L-Isoleucine + 2-Oxoglutarate <=> (S)-3-Methyl-2-oxopentanoic acid + L-Glutamate (R02199, EC 2.6.1.42). Catalysed by branched-chain amino acid aminotransferase: Bcenmc03_2660, Bcenmc03_5661.

Lysine biosynthesis, succinyl-DAP pathway, aspartate => lysine (module M00016, complete in this genome)
Step 1: L-Aspartate => 4-Phospho-L-aspartate. ATP + L-Aspartate <=> ADP + 4-Phospho-L-aspartate (R00480, EC 2.7.2.4). Catalysed by aspartate kinase: Bcenmc03_2093.
Step 2: 4-Phospho-L-aspartate => L-Aspartate 4-semialdehyde. L-Aspartate 4-semialdehyde + Orthophosphate + NADP+ <=> 4-Phospho-L-aspartate + NADPH + H+ (R02291, EC 1.2.1.11). Catalysed by aspartate-semialdehyde dehydrogenase: Bcenmc03_3575.
Step 3: L-Aspartate 4-semialdehyde => (2S,4S)-4-Hydroxy-2,3,4,5-tetrahydrodipicolinate. L-Aspartate 4-semialdehyde + Pyruvate <=> (2S,4S)-4-Hydroxy-2,3,4,5-tetrahydrodipicolinate + H2O (R10147, EC 4.3.3.7). Catalysed by 4-hydroxy-tetrahydrodipicolinate synthase: Bcenmc03_2113, Bcenmc03_2967, Bcenmc03_4615, Bcenmc03_6215, Bcenmc03_6606, Bcenmc03_6740, Bcenmc03_6951.
Step 4: (2S,4S)-4-Hydroxy-2,3,4,5-tetrahydrodipicolinate => 2,3,4,5-Tetrahydrodipicolinate. 2,3,4,5-Tetrahydrodipicolinate + NAD+ + H2O <=> (2S,4S)-4-Hydroxy-2,3,4,5-tetrahydrodipicolinate + NADH + H+ (R04198, EC 1.17.1.8). Catalysed by 4-hydroxy-tetrahydrodipicolinate reductase: Bcenmc03_0618. Alternatively: 2,3,4,5-Tetrahydrodipicolinate + NADP+ + H2O <=> (2S,4S)-4-Hydroxy-2,3,4,5-tetrahydrodipicolinate + NADPH + H+ (R04199, EC 1.17.1.8). Catalysed by 4-hydroxy-tetrahydrodipicolinate reductase: Bcenmc03_0618.
Step 5: 2,3,4,5-Tetrahydrodipicolinate => N-Succinyl-2-L-amino-6-oxoheptanedioate. Succinyl-CoA + 2,3,4,5-Tetrahydrodipicolinate + H2O <=> CoA + N-Succinyl-2-L-amino-6-oxoheptanedioate (R04365, EC 2.3.1.117). Catalysed by 2,3,4,5-tetrahydropyridine-2,6-dicarboxylate N-succinyltransferase: Bcenmc03_2049.
Step 6: N-Succinyl-2-L-amino-6-oxoheptanedioate => N-Succinyl-LL-2,6-diaminoheptanedioate. N-Succinyl-LL-2,6-diaminoheptanedioate + 2-Oxoglutarate <=> N-Succinyl-2-L-amino-6-oxoheptanedioate + L-Glutamate (R04475, EC 2.6.1.17). Catalysed by acetylornithine/N-succinyldiaminopimelate aminotransferase: Bcenmc03_2516; N-succinyldiaminopimelate aminotransferase: Bcenmc03_2048.
Step 7: N-Succinyl-LL-2,6-diaminoheptanedioate => LL-2,6-Diaminoheptanedioate. N-Succinyl-LL-2,6-diaminoheptanedioate + H2O <=> Succinate + LL-2,6-Diaminoheptanedioate (R02734, EC 3.5.1.18). Catalysed by succinyl-diaminopimelate desuccinylase: Bcenmc03_2051, Bcenmc03_6207.
Step 8: LL-2,6-Diaminoheptanedioate <=> meso-2,6-Diaminoheptanedioate (R02735, EC 5.1.1.7). Catalysed by diaminopimelate epimerase: Bcenmc03_3102, Bcenmc03_4629.
Step 9: meso-2,6-Diaminoheptanedioate => L-Lysine. meso-2,6-Diaminoheptanedioate <=> L-Lysine + CO2 (R00451, EC 4.1.1.20). Catalysed by diaminopimelate decarboxylase: Bcenmc03_4274, Bcenmc03_5403, Bcenmc03_6504.

Shikimate pathway, phosphoenolpyruvate + erythrose-4P => chorismate (module M00022, complete in this genome)
Step 1: Phosphoenolpyruvate + D-Erythrose 4-phosphate => 2-Dehydro-3-deoxy-D-arabino-heptonate 7-phosphate. Phosphoenolpyruvate + D-Erythrose 4-phosphate + H2O <=> 2-Dehydro-3-deoxy-D-arabino-heptonate 7-phosphate + Orthophosphate (R01826, EC 2.5.1.54). Catalysed by 3-deoxy-7-phosphoheptulonate synthase: Bcenmc03_0708, Bcenmc03_4621.
Step 2: 2-Dehydro-3-deoxy-D-arabino-heptonate 7-phosphate => 3-Dehydroquinate. 2-Dehydro-3-deoxy-D-arabino-heptonate 7-phosphate <=> 3-Dehydroquinate + Orthophosphate (R03083, EC 4.2.3.4). Catalysed by 3-dehydroquinate synthase: Bcenmc03_0372.
Step 3: 3-Dehydroquinate => 3-Dehydroshikimate. 3-Dehydroquinate <=> 3-Dehydroshikimate + H2O (R03084, EC 4.2.1.10). Catalysed by 3-dehydroquinate dehydratase II: Bcenmc03_0575, Bcenmc03_4964.
Step 4: 3-Dehydroshikimate => Shikimate. Shikimate + NADP+ <=> 3-Dehydroshikimate + NADPH + H+ (R02413, EC 1.1.1.25). Catalysed by shikimate dehydrogenase: Bcenmc03_0581, Bcenmc03_6405.
Step 5: Shikimate => Shikimate 3-phosphate. ATP + Shikimate <=> ADP + Shikimate 3-phosphate (R02412, EC 2.7.1.71). Catalysed by shikimate kinase: Bcenmc03_0371.
Step 6: Shikimate 3-phosphate => 5-O-(1-Carboxyvinyl)-3-phosphoshikimate. Phosphoenolpyruvate + Shikimate 3-phosphate <=> Orthophosphate + 5-O-(1-Carboxyvinyl)-3-phosphoshikimate (R03460, EC 2.5.1.19). Catalysed by 3-phosphoshikimate 1-carboxyvinyltransferase: Bcenmc03_1004.
Step 7: 5-O-(1-Carboxyvinyl)-3-phosphoshikimate => Chorismate. 5-O-(1-Carboxyvinyl)-3-phosphoshikimate <=> Chorismate + Orthophosphate (R01714, EC 4.2.3.5). Catalysed by chorismate synthase: Bcenmc03_1438.

Histidine biosynthesis, PRPP => histidine (module M00026, complete in this genome)
Step 1: 5-Phospho-alpha-D-ribose 1-diphosphate => 1-(5-Phospho-D-ribosyl)-ATP. 1-(5-Phospho-D-ribosyl)-ATP + Diphosphate <=> ATP + 5-Phospho-alpha-D-ribose 1-diphosphate (R01071, EC 2.4.2.17). Catalysed by ATP phosphoribosyltransferase: Bcenmc03_0403; ATP phosphoribosyltransferase regulatory subunit: Bcenmc03_1826.
Step 2: 1-(5-Phospho-D-ribosyl)-ATP => Phosphoribosyl-AMP. 1-(5-Phospho-D-ribosyl)-ATP + H2O <=> Phosphoribosyl-AMP + Diphosphate (R04035, EC 3.6.1.31). Catalysed by phosphoribosyl-ATP pyrophosphohydrolase: Bcenmc03_0412.
Step 3: Phosphoribosyl-AMP => 5-(5-Phospho-D-ribosylaminoformimino)-1-(5-phosphoribosyl)-imidazole-4-carboxamide. Phosphoribosyl-AMP + H2O <=> 5-(5-Phospho-D-ribosylaminoformimino)-1-(5-phosphoribosyl)-imidazole-4-carboxamide (R04037, EC 3.5.4.19). Catalysed by phosphoribosyl-AMP cyclohydrolase: Bcenmc03_0411.
Step 4: 5-(5-Phospho-D-ribosylaminoformimino)-1-(5-phosphoribosyl)-imidazole-4-carboxamide <=> N-(5'-Phospho-D-1'-ribulosylformimino)-5-amino-1-(5''-phospho-D-ribosyl)-4-imidazolecarboxamide (R04640, EC 5.3.1.16). Catalysed by phosphoribosylformimino-5-aminoimidazole carboxamide ribotide isomerase: Bcenmc03_0409.
Step 5: N-(5'-Phospho-D-1'-ribulosylformimino)-5-amino-1-(5''-phospho-D-ribosyl)-4-imidazolecarboxamide => D-erythro-1-(Imidazol-4-yl)glycerol 3-phosphate. N-(5'-Phospho-D-1'-ribulosylformimino)-5-amino-1-(5''-phospho-D-ribosyl)-4-imidazolecarboxamide + L-Glutamine <=> D-erythro-1-(Imidazol-4-yl)glycerol 3-phosphate + 1-(5'-Phosphoribosyl)-5-amino-4-imidazolecarboxamide + L-Glutamate (R04558, EC 4.3.2.10). Catalysed by imidazole glycerol-phosphate synthase subunit HisF: Bcenmc03_0410; imidazole glycerol-phosphate synthase subunit HisH: Bcenmc03_0408.
Step 6: D-erythro-1-(Imidazol-4-yl)glycerol 3-phosphate => 3-(Imidazol-4-yl)-2-oxopropyl phosphate. D-erythro-1-(Imidazol-4-yl)glycerol 3-phosphate <=> 3-(Imidazol-4-yl)-2-oxopropyl phosphate + H2O (R03457, EC 4.2.1.19). Catalysed by imidazoleglycerol-phosphate dehydratase: Bcenmc03_0406.
Step 7: 3-(Imidazol-4-yl)-2-oxopropyl phosphate => L-Histidinol phosphate. L-Histidinol phosphate + 2-Oxoglutarate <=> 3-(Imidazol-4-yl)-2-oxopropyl phosphate + L-Glutamate (R03243, EC 2.6.1.9). Catalysed by histidinol-phosphate aminotransferase: Bcenmc03_0405, Bcenmc03_2816.
Step 8: L-Histidinol phosphate => L-Histidinol. Reaction R03013. No gene is listed for this step.
Step 9: L-Histidinol => L-Histidinal. L-Histidinol + NAD+ <=> L-Histidinal + NADH + H+ (R03012, EC 1.1.1.23). Catalysed by histidinol dehydrogenase: Bcenmc03_0404.
Step 10: L-Histidinal => L-Histidine. L-Histidinal + H2O + NAD+ <=> L-Histidine + NADH + H+ (R01163, EC 1.1.1.23). Catalysed by histidinol dehydrogenase: Bcenmc03_0404.

Tryptophan biosynthesis, chorismate => tryptophan (module M00023, complete in this genome)
Step 1: Chorismate => Anthranilate. Chorismate + Ammonia <=> Anthranilate + Pyruvate + H2O (R00985, EC 4.1.3.27). Catalysed by anthranilate synthase component I: Bcenmc03_0506; anthranilate synthase component II: Bcenmc03_0505. Alternatively: Chorismate + L-Glutamine <=> Anthranilate + Pyruvate + L-Glutamate (R00986, EC 4.1.3.27). Catalysed by anthranilate synthase component I: Bcenmc03_0506; anthranilate synthase component II: Bcenmc03_0505.
Step 2: Anthranilate => N-(5-Phospho-D-ribosyl)anthranilate. N-(5-Phospho-D-ribosyl)anthranilate + Diphosphate <=> Anthranilate + 5-Phospho-alpha-D-ribose 1-diphosphate (R01073, EC 2.4.2.18). Catalysed by anthranilate phosphoribosyltransferase: Bcenmc03_0504.
Step 3: N-(5-Phospho-D-ribosyl)anthranilate <=> 1-(2-Carboxyphenylamino)-1-deoxy-D-ribulose 5-phosphate (R03509, EC 5.3.1.24). Catalysed by phosphoribosylanthranilate isomerase: Bcenmc03_3571.
Step 4: 1-(2-Carboxyphenylamino)-1-deoxy-D-ribulose 5-phosphate => Indoleglycerol phosphate. 1-(2-Carboxyphenylamino)-1-deoxy-D-ribulose 5-phosphate <=> Indoleglycerol phosphate + CO2 + H2O (R03508, EC 4.1.1.48). Catalysed by indole-3-glycerol phosphate synthase: Bcenmc03_0503.
Step 5: Indoleglycerol phosphate => L-Tryptophan. L-Serine + Indoleglycerol phosphate <=> L-Tryptophan + D-Glyceraldehyde 3-phosphate + H2O (R02722, EC 4.2.1.20). Catalysed by tryptophan synthase alpha chain: Bcenmc03_3568; tryptophan synthase beta chain: Bcenmc03_3570.

Ornithine biosynthesis, glutamate => ornithine (module M00028, complete in this genome)
Step 1: L-Glutamate => N-Acetyl-L-glutamate. Acetyl-CoA + L-Glutamate <=> CoA + N-Acetyl-L-glutamate (R00259, EC 2.3.1.1). Catalysed by glutamate N-acetyltransferase / amino-acid N-acetyltransferase: Bcenmc03_0540; amino-acid N-acetyltransferase: Bcenmc03_2174.
Step 2: N-Acetyl-L-glutamate => N-Acetyl-L-glutamate 5-phosphate. ATP + N-Acetyl-L-glutamate <=> ADP + N-Acetyl-L-glutamate 5-phosphate (R02649, EC 2.7.2.8). Catalysed by acetylglutamate kinase: Bcenmc03_3112, Bcenmc03_4000.
Step 3: N-Acetyl-L-glutamate 5-phosphate => N-Acetyl-L-glutamate 5-semialdehyde. N-Acetyl-L-glutamate 5-semialdehyde + Orthophosphate + NADP+ <=> N-Acetyl-L-glutamate 5-phosphate + NADPH + H+ (R03443, EC 1.2.1.38). Catalysed by N-acetyl-gamma-glutamyl-phosphate reductase: Bcenmc03_0294, Bcenmc03_4530.
Step 4: N-Acetyl-L-glutamate 5-semialdehyde => N-Acetylornithine. N-Acetylornithine + 2-Oxoglutarate <=> N-Acetyl-L-glutamate 5-semialdehyde + L-Glutamate (R02283, EC 2.6.1.11). Catalysed by acetylornithine/N-succinyldiaminopimelate aminotransferase: Bcenmc03_2516.
Step 5: N-Acetylornithine => L-Ornithine. N-Acetylornithine + H2O <=> Acetate + L-Ornithine (R00669, EC 3.5.1.16). Catalysed by acetylornithine deacetylase: Bcenmc03_1969, Bcenmc03_7082. Alternatively: N-Acetylornithine + L-Glutamate <=> L-Ornithine + N-Acetyl-L-glutamate (R02282, EC 2.3.1.35). Catalysed by glutamate N-acetyltransferase / amino-acid N-acetyltransferase: Bcenmc03_0540.

Glycolysis, core module involving three-carbon compounds (module M00002, complete in this genome)
Step 1: Glycerone phosphate <=> D-Glyceraldehyde 3-phosphate. D-Glyceraldehyde 3-phosphate <=> Glycerone phosphate (R01015, EC 5.3.1.1). Catalysed by triosephosphate isomerase (TIM): Bcenmc03_2275.
Step 2: D-Glyceraldehyde 3-phosphate <=> 3-Phospho-D-glyceroyl phosphate. D-Glyceraldehyde 3-phosphate + Orthophosphate + NAD+ <=> 3-Phospho-D-glyceroyl phosphate + NADH + H+ (R01061, EC 1.2.1.12). Catalysed by glyceraldehyde 3-phosphate dehydrogenase (phosphorylating): Bcenmc03_0606.
Step 3: 3-Phospho-D-glyceroyl phosphate <=> 3-Phospho-D-glycerate. ATP + 3-Phospho-D-glycerate <=> ADP + 3-Phospho-D-glyceroyl phosphate (R01512, EC 2.7.2.3). Catalysed by phosphoglycerate kinase: Bcenmc03_2657.
Step 4: 3-Phospho-D-glycerate <=> 2-Phospho-D-glycerate. 2-Phospho-D-glycerate <=> 3-Phospho-D-glycerate (R01518, EC 5.4.2.11). Catalysed by 2,3-bisphosphoglycerate-dependent phosphoglycerate mutase: Bcenmc03_2868; 2,3-bisphosphoglycerate-dependent phosphoglycerate mutase: Bcenmc03_0652.
Step 5: 2-Phospho-D-glycerate <=> Phosphoenolpyruvate. 2-Phospho-D-glycerate <=> Phosphoenolpyruvate + H2O (R00658, EC 4.2.1.11). Catalysed by enolase 1/2/3: Bcenmc03_2125.
Step 6: Phosphoenolpyruvate => Pyruvate. ATP + Pyruvate <=> ADP + Phosphoenolpyruvate (R00200, EC 2.7.1.40). Catalysed by pyruvate kinase: Bcenmc03_2656.

Threonine biosynthesis, aspartate => homoserine => threonine (module M00018, complete in this genome)
Step 1: L-Aspartate => 4-Phospho-L-aspartate. Reaction R00480 (Bcenmc03_2093), as in step 1 of module M00016.
Step 2: 4-Phospho-L-aspartate => L-Aspartate 4-semialdehyde. Reaction R02291 (Bcenmc03_3575), as in step 2 of module M00016.
Step 3: L-Aspartate 4-semialdehyde => L-Homoserine. L-Homoserine + NAD+ <=> L-Aspartate 4-semialdehyde + NADH + H+ (R01773, EC 1.1.1.3). Catalysed by homoserine dehydrogenase: Bcenmc03_1878, Bcenmc03_6797. Alternatively: L-Homoserine + NADP+ <=> L-Aspartate 4-semialdehyde + NADPH + H+ (R01775, EC 1.1.1.3). Catalysed by homoserine dehydrogenase: Bcenmc03_1878, Bcenmc03_6797.
Step 4: L-Homoserine => O-Phospho-L-homoserine. ATP + L-Homoserine <=> ADP + O-Phospho-L-homoserine (R01771, EC 2.7.1.39). Catalysed by homoserine kinase type II: Bcenmc03_3660.
Step 5: O-Phospho-L-homoserine => L-Threonine. O-Phospho-L-homoserine + H2O <=> L-Threonine + Orthophosphate (R01466, EC 4.2.3.1). Catalysed by threonine synthase: Bcenmc03_1877, Bcenmc03_3403.

Pentose phosphate pathway, non-oxidative phase, fructose-6P => ribose-5P (module M00007, complete in this genome)
Step 1: D-Fructose 6-phosphate + D-Glyceraldehyde 3-phosphate <=> D-Erythrose 4-phosphate + D-Xylulose 5-phosphate (R01067, EC 2.2.1.1). Catalysed by transketolase: Bcenmc03_0605, Bcenmc03_1698, Bcenmc03_6218, Bcenmc03_6255, Bcenmc03_6256.
Step 2: D-Erythrose 4-phosphate + D-Fructose 6-phosphate <=> Sedoheptulose 7-phosphate + D-Glyceraldehyde 3-phosphate. Sedoheptulose 7-phosphate + D-Glyceraldehyde 3-phosphate <=> D-Erythrose 4-phosphate + D-Fructose 6-phosphate (R08575, EC 2.2.1.2). Catalysed by transaldolase: Bcenmc03_2358.
Step 3: Sedoheptulose 7-phosphate + D-Glyceraldehyde 3-phosphate <=> D-Ribose 5-phosphate + D-Xylulose 5-phosphate (R01641, EC 2.2.1.1). Catalysed by transketolase: Bcenmc03_0605, Bcenmc03_1698, Bcenmc03_6218, Bcenmc03_6255, Bcenmc03_6256.
Step 4: D-Xylulose 5-phosphate <=> D-Ribulose 5-phosphate. D-Ribulose 5-phosphate <=> D-Xylulose 5-phosphate (R01529, EC 5.1.3.1). Catalysed by ribulose-phosphate 3-epimerase: Bcenmc03_0508.
Step 5: D-Ribulose 5-phosphate <=> D-Ribose 5-phosphate. D-Ribose 5-phosphate <=> D-Ribulose 5-phosphate (R01056, EC 5.3.1.6). Catalysed by ribose 5-phosphate isomerase A: Bcenmc03_1525.

Serine biosynthesis, glycerate-3P => serine (module M00020, complete in this genome)
Step 1: 3-Phospho-D-glycerate <=> 3-Phosphonooxypyruvate. 3-Phospho-D-glycerate + NAD+ <=> 3-Phosphonooxypyruvate + NADH + H+ (R01513, EC 1.1.1.95). Catalysed by D-3-phosphoglycerate dehydrogenase / 2-oxoglutarate reductase: Bcenmc03_3148, Bcenmc03_4873, Bcenmc03_5771.
Step 2: 3-Phosphonooxypyruvate <=> O-Phospho-L-serine. O-Phospho-L-serine + 2-Oxoglutarate <=> 3-Phosphonooxypyruvate + L-Glutamate (R04173, EC 2.6.1.52). Catalysed by phosphoserine aminotransferase: Bcenmc03_1001.
Step 3: O-Phospho-L-serine => L-Serine. O-Phospho-L-serine + H2O <=> L-Serine + Orthophosphate (R00582, EC 3.1.3.3). Catalysed by phosphoserine phosphatase: Bcenmc03_1803.

Phenylalanine biosynthesis, chorismate => phenylpyruvate => phenylalanine (module M00024, complete in this genome)
Step 1: Chorismate <=> Prephenate (R01715, EC 5.4.99.5). Catalysed by chorismate mutase: Bcenmc03_0967; chorismate mutase / prephenate dehydratase: Bcenmc03_1002.
Step 2: Prephenate => Phenylpyruvate. Prephenate <=> Phenylpyruvate + H2O + CO2 (R01373, EC 4.2.1.51, 4.2.1.91). Catalysed by cyclohexadienyl dehydratase: Bcenmc03_0125; chorismate mutase / prephenate dehydratase: Bcenmc03_1002.
Step 3: Phenylpyruvate => L-Phenylalanine. L-Phenylalanine + 2-Oxoglutarate <=> Phenylpyruvate + L-Glutamate (R00694, EC 2.6.1.57, 2.6.1.9). Catalysed by histidinol-phosphate aminotransferase: Bcenmc03_0405, Bcenmc03_2816; aromatic-amino-acid transaminase: Bcenmc03_2235, Bcenmc03_6004.

Tyrosine biosynthesis, chorismate => HPP => tyrosine (module M00025, complete in this genome)
Step 1: Chorismate => Prephenate. Reaction R01715 (Bcenmc03_0967, Bcenmc03_1002), as in step 1 of module M00024.
Step 2: Prephenate => 3-(4-Hydroxyphenyl)pyruvate. Prephenate + NAD+ <=> 3-(4-Hydroxyphenyl)pyruvate + CO2 + NADH + H+ (R01728, EC 1.3.1.12). Catalysed by prephenate dehydrogenase: Bcenmc03_1003.
Step 3: 3-(4-Hydroxyphenyl)pyruvate => L-Tyrosine. L-Tyrosine + 2-Oxoglutarate <=> 3-(4-Hydroxyphenyl)pyruvate + L-Glutamate (R00734, EC 2.6.1.57, 2.6.1.9). Catalysed by histidinol-phosphate aminotransferase: Bcenmc03_0405, Bcenmc03_2816; aromatic-amino-acid transaminase: Bcenmc03_2235, Bcenmc03_6004.

Citrate cycle, first carbon oxidation, oxaloacetate => 2-oxoglutarate (module M00010, complete in this genome)
Step 1: Oxaloacetate + Acetyl-CoA => Citrate. Citrate + CoA <=> Acetyl-CoA + H2O + Oxaloacetate (R00351, EC 2.3.3.1, 2.3.3.5). Catalysed by citrate synthase: Bcenmc03_2558, Bcenmc03_3589; 2-methylcitrate synthase: Bcenmc03_4756.
Step 2: Citrate => Isocitrate. Citrate <=> cis-Aconitate + H2O (R01325, EC 4.2.1.3). Catalysed by aconitate hydratase: Bcenmc03_3600; aconitate hydratase 2 / 2-methylisocitrate dehydratase: Bcenmc03_5605. Then: Isocitrate <=> cis-Aconitate + H2O (R01900, EC 4.2.1.3). Catalysed by aconitate hydratase: Bcenmc03_3600; aconitate hydratase 2 / 2-methylisocitrate dehydratase: Bcenmc03_5605. Alternatively: Citrate <=> Isocitrate (R01324, EC 4.2.1.3). Catalysed by aconitate hydratase: Bcenmc03_3600; aconitate hydratase 2 / 2-methylisocitrate dehydratase: Bcenmc03_5605.
Step 3: Isocitrate => 2-Oxoglutarate. Isocitrate + NADP+ <=> Oxalosuccinate + NADPH + H+ (R01899, EC 1.1.1.42). Catalysed by isocitrate dehydrogenase: Bcenmc03_2548, Bcenmc03_2549. Then: Oxalosuccinate <=> 2-Oxoglutarate + CO2 (R00268, EC 1.1.1.42). Catalysed by isocitrate dehydrogenase: Bcenmc03_2548, Bcenmc03_2549. Alternatively: Isocitrate + NADP+ <=> 2-Oxoglutarate + CO2 + NADPH + H+ (R00267, EC 1.1.1.42). Catalysed by isocitrate dehydrogenase: Bcenmc03_2548, Bcenmc03_2549.

Proline biosynthesis, glutamate => proline (module M00015, complete in this genome)
Step 1: L-Glutamate => L-Glutamyl 5-phosphate. ATP + L-Glutamate <=> ADP + L-Glutamyl 5-phosphate (R00239, EC 2.7.2.11). Catalysed by glutamate 5-kinase: Bcenmc03_0554.
Step 2: L-Glutamyl 5-phosphate => L-Glutamate 5-semialdehyde. L-Glutamate 5-semialdehyde + Orthophosphate + NADP+ <=> L-Glutamyl 5-phosphate + NADPH + H+ (R03313, EC 1.2.1.41). Catalysed by glutamate-5-semialdehyde dehydrogenase: Bcenmc03_0624.
Step 3: L-Glutamate 5-semialdehyde => (S)-1-Pyrroline-5-carboxylate. L-Glutamate 5-semialdehyde <=> (S)-1-Pyrroline-5-carboxylate + H2O (R03314). Non-enzymatic.
Step 4: (S)-1-Pyrroline-5-carboxylate => L-Proline. L-Proline + NADP+ <=> (S)-1-Pyrroline-5-carboxylate + NADPH + H+ (R01251, EC 1.5.1.2). Catalysed by pyrroline-5-carboxylate reductase: Bcenmc03_0698.

Arginine biosynthesis, ornithine => arginine (module M00844, complete in this genome)
Step 1: Carbamoyl phosphate + L-Ornithine => L-Citrulline. Carbamoyl phosphate + L-Ornithine <=> Orthophosphate + L-Citrulline (R01398, EC 2.1.3.3). Catalysed by ornithine carbamoyltransferase: Bcenmc03_2577.
Step 2: L-Citrulline + L-Aspartate => N-(L-Arginino)succinate. ATP + L-Citrulline + L-Aspartate <=> AMP + Diphosphate + N-(L-Arginino)succinate (R01954, EC 6.3.4.5). Catalysed by argininosuccinate synthase: Bcenmc03_3809.
Step 3: N-(L-Arginino)succinate => L-Arginine + Fumarate. N-(L-Arginino)succinate <=> Fumarate + L-Arginine (R01086, EC 4.3.2.1). Catalysed by argininosuccinate lyase: Bcenmc03_2434.

Cysteine biosynthesis, serine => cysteine (module M00021, complete in this genome)
Step 1: L-Serine => O-Acetyl-L-serine. L-Serine + Acetyl-CoA <=> O-Acetyl-L-serine + CoA (R00586, EC 2.3.1.30). Catalysed by serine O-acetyltransferase: Bcenmc03_2102, Bcenmc03_4004, Bcenmc03_4482.
Step 2: O-Acetyl-L-serine + Hydrogen sulfide => L-Cysteine. O-Acetyl-L-serine + Hydrogen sulfide <=> L-Cysteine + Acetate (R00897, EC 2.5.1.47). Catalysed by cysteine synthase: Bcenmc03_6411.

Methionine biosynthesis, aspartate => homoserine => methionine (module M00017, partly present)
Step 1: L-Aspartate => 4-Phospho-L-aspartate. Reaction R00480 (Bcenmc03_2093), as in step 1 of module M00016.
Step 2: 4-Phospho-L-aspartate => L-Aspartate 4-semialdehyde. Reaction R02291 (Bcenmc03_3575), as in step 2 of module M00016.
Step 3: L-Aspartate 4-semialdehyde => L-Homoserine. Reaction R01773 (Bcenmc03_1878, Bcenmc03_6797), as in step 3 of module M00018. Alternatively: Reaction R01775 (Bcenmc03_1878, Bcenmc03_6797), as in step 3 of module M00018.
Step 4: L-Homoserine => O-Succinyl-L-homoserine. Succinyl-CoA + L-Homoserine <=> CoA + O-Succinyl-L-homoserine (R01777, EC 2.3.1.46). Catalysed by homoserine O-acetyltransferase/O-succinyltransferase: Bcenmc03_3115.
Step 5: O-Succinyl-L-homoserine => L-Cystathionine. Reaction R03260. No gene is listed for this step.
Step 6: From the product of step 3: L-Homoserine => O-Phospho-L-homoserine. Reaction R01771 (Bcenmc03_3660), as in step 4 of module M00018.
Step 7: O-Phospho-L-homoserine => L-Cystathionine. Reaction R13363. No gene is listed for this step.
Step 8: L-Cystathionine => L-Homocysteine. L-Cystathionine + H2O <=> L-Homocysteine + Ammonia + Pyruvate (R01286, EC 4.4.1.13). Catalysed by cysteine-S-conjugate beta-lyase: Bcenmc03_1804; cysteine-S-conjugate beta-lyase: Bcenmc03_4437.
Step 9: L-Homocysteine => L-Methionine. 5-Methyltetrahydrofolate + L-Homocysteine <=> Tetrahydrofolate + L-Methionine (R00946, EC 2.1.1.13). Catalysed by 5-methyltetrahydrofolate--homocysteine methyltransferase: Bcenmc03_2931, Bcenmc03_2932. Alternatively: 5-Methyltetrahydropteroyltri-L-glutamate + L-Homocysteine <=> Tetrahydropteroyltri-L-glutamate + L-Methionine (R04405, EC 2.1.1.14). Catalysed by 5-methyltetrahydropteroyltriglutamate--homocysteine methyltransferase: Bcenmc03_4982.

Isoleucine biosynthesis, pyruvate => 2-oxobutanoate (module M00535, partly present)
Step 1: Pyruvate => (R)-2-Methylmalate. Reaction R07399. No gene is listed for this step.
Step 2: (R)-2-Methylmalate => 2-Methylmaleate. (R)-2-Methylmalate <=> 2-Methylmaleate + H2O (R03896, EC 4.2.1.35). Catalysed by 3-isopropylmalate/(R)-2-methylmalate dehydratase large subunit: Bcenmc03_3579; 3-isopropylmalate/(R)-2-methylmalate dehydratase small subunit: Bcenmc03_3577.
Step 3: 2-Methylmaleate => D-erythro-3-Methylmalate. 2-Methylmaleate + H2O <=> D-erythro-3-Methylmalate (R03898, EC 4.2.1.35). Catalysed by 3-isopropylmalate/(R)-2-methylmalate dehydratase large subunit: Bcenmc03_3579; 3-isopropylmalate/(R)-2-methylmalate dehydratase small subunit: Bcenmc03_3577.
Step 4: D-erythro-3-Methylmalate => 2-Oxobutanoate. 2-Oxobutanoate + CO2 + NADH + H+ <=> D-erythro-3-Methylmalate + NAD+ (R00994, EC 1.1.1.85). Catalysed by 3-isopropylmalate dehydrogenase: Bcenmc03_3576.

Further reactions
  N-Acetyl-L-citrulline => L-Citrulline. N-Acetyl-L-citrulline + H2O <=> Acetate + L-Citrulline (R09107, EC 3.5.1.16). Catalysed by acetylornithine deacetylase: Bcenmc03_1969, Bcenmc03_7082.
  L-Threonine => 2-Oxobutanoate. L-Threonine <=> 2-Oxobutanoate + Ammonia (R00996, EC 4.3.1.19). Catalysed by threonine dehydratase: Bcenmc03_1970, Bcenmc03_2763, Bcenmc03_6650; L-serine/L-threonine ammonia-lyase: Bcenmc03_1229.
  L-Methionine => S-Adenosyl-L-methionine. Orthophosphate + Diphosphate + S-Adenosyl-L-methionine <=> ATP + L-Methionine + H2O (R00177, EC 2.5.1.6). Catalysed by S-adenosylmethionine synthetase: Bcenmc03_3099.
  S-Adenosyl-L-homocysteine => S-Ribosyl-L-homocysteine. S-Adenosyl-L-homocysteine + H2O <=> S-Ribosyl-L-homocysteine + Adenine (R00194, EC 3.2.2.9). Catalysed by adenosylhomocysteine nucleosidase: Bcenmc03_1421.
  D-Fructose 1,6-bisphosphate <=> D-Glyceraldehyde 3-phosphate. D-Fructose 1,6-bisphosphate <=> Glycerone phosphate + D-Glyceraldehyde 3-phosphate (R01068, EC 4.1.2.13). Catalysed by fructose-bisphosphate aldolase, class II: Bcenmc03_2655.
  Prephenate => L-Arogenate. Oxaloacetate + L-Arogenate <=> L-Aspartate + Prephenate (R01731, EC 2.6.1.57). Catalysed by aromatic-amino-acid transaminase: Bcenmc03_2235, Bcenmc03_6004.
  L-Arogenate => L-Phenylalanine. L-Arogenate <=> L-Phenylalanine + H2O + CO2 (R00691, EC 4.2.1.51, 4.2.1.91). Catalysed by cyclohexadienyl dehydratase: Bcenmc03_0125; chorismate mutase / prephenate dehydratase: Bcenmc03_1002.
  D-Ribose 5-phosphate => 5-Phospho-alpha-D-ribose 1-diphosphate. ATP + D-Ribose 5-phosphate <=> AMP + 5-Phospho-alpha-D-ribose 1-diphosphate (R01049, EC 2.7.6.1). Catalysed by ribose-phosphate pyrophosphokinase: Bcenmc03_2813.
  3-Methyl-2-oxobutanoic acid => alpha-Isopropylmalate. alpha-Isopropylmalate + CoA <=> Acetyl-CoA + 3-Methyl-2-oxobutanoic acid + H2O (R01213, EC 2.3.3.13). Catalysed by 2-isopropylmalate synthase: Bcenmc03_2283, Bcenmc03_2823, Bcenmc03_4250, Bcenmc03_4300.
  alpha-Isopropylmalate => (2R,3S)-3-Isopropylmalate. (2R,3S)-3-Isopropylmalate <=> alpha-Isopropylmalate (R10170, EC 4.2.1.33). Catalysed by 3-isopropylmalate/(R)-2-methylmalate dehydratase large subunit: Bcenmc03_3579; 3-isopropylmalate/(R)-2-methylmalate dehydratase small subunit: Bcenmc03_3577.
  (2R,3S)-3-Isopropylmalate => 4-Methyl-2-oxopentanoate. (2R,3S)-3-Isopropylmalate + NAD+ <=> 4-Methyl-2-oxopentanoate + CO2 + NADH + H+ (R10052, EC 1.1.1.85). Catalysed by 3-isopropylmalate dehydrogenase: Bcenmc03_3576.
  L-Aspartate => L-Asparagine. ATP + L-Aspartate + L-Glutamine + H2O <=> AMP + Diphosphate + L-Asparagine + L-Glutamate (R00578, EC 6.3.5.4). Catalysed by asparagine synthase (glutamine-hydrolysing): Bcenmc03_1779, Bcenmc03_5441, Bcenmc03_5645.
  L-Glutamate => L-Glutamine. ATP + L-Glutamate + Ammonia <=> ADP + Orthophosphate + L-Glutamine (R00253, EC 6.3.1.2). Catalysed by glutamine synthetase: Bcenmc03_2167, Bcenmc03_2181, Bcenmc03_3013, Bcenmc03_5385, Bcenmc03_6419.
  L-Glutamine => L-Glutamate. 2 L-Glutamate + NADP+ <=> L-Glutamine + 2-Oxoglutarate + NADPH + H+ (R00114, EC 1.4.1.13). Catalysed by glutamate synthase (NADPH) large chain: Bcenmc03_0381; glutamate synthase (NADPH) small chain: Bcenmc03_0382.
  L-Threonine <=> Glycine. L-Threonine <=> Glycine + Acetaldehyde (R00751, EC 4.1.2.48). Catalysed by threonine aldolase: Bcenmc03_4794.
  Glycine <=> L-Serine. 5,10-Methylenetetrahydrofolate + Glycine + H2O <=> Tetrahydrofolate + L-Serine (R00945, EC 2.1.2.1). Catalysed by glycine hydroxymethyltransferase: Bcenmc03_0775, Bcenmc03_5200.
  L-Serine => Pyruvate. L-Serine <=> Pyruvate + Ammonia (R00220, EC 4.3.1.17, 4.3.1.19). Catalysed by L-serine dehydratase: Bcenmc03_0155, Bcenmc03_5127; threonine dehydratase: Bcenmc03_1970, Bcenmc03_2763, Bcenmc03_6650; L-serine/L-threonine ammonia-lyase: Bcenmc03_1229.
  L-Ornithine => L-Proline. L-Ornithine <=> L-Proline + Ammonia (R00671, EC 4.3.1.12). Catalysed by ornithine cyclodeaminase: Bcenmc03_3943.
  2-Oxoglutarate <=> L-Glutamate. L-Alanine + 2-Oxoglutarate <=> Pyruvate + L-Glutamate (R00258, EC 2.6.1.2). Catalysed by alanine-synthesizing transaminase: Bcenmc03_1879.
  (S)-1-Pyrroline-5-carboxylate => L-Proline. L-Proline + NAD+ <=> (S)-1-Pyrroline-5-carboxylate + NADH + H+ (R01248, EC 1.5.1.2). Catalysed by pyrroline-5-carboxylate reductase: Bcenmc03_0698.
  O-Phospho-L-serine => L-Cysteine. O-Phospho-L-serine + Hydrogen sulfide <=> L-Cysteine + Orthophosphate (R07274, EC 2.5.1.47). Catalysed by cysteine synthase: Bcenmc03_6411.
  L-Phenylalanine => L-Tyrosine. Tetrahydrobiopterin + L-Phenylalanine + Oxygen <=> Dihydrobiopterin + L-Tyrosine + H2O (R01795, EC 1.14.16.1). Catalysed by phenylalanine-4-hydroxylase: Bcenmc03_0096.
  O-Acetyl-L-serine => S-Sulfo-L-cysteine. O-Acetyl-L-serine + Thiosulfate <=> S-Sulfo-L-cysteine + Acetate (R03132, EC 2.5.1.144). Catalysed by S-sulfo-L-cysteine synthase (O-acetyl-L-serine-dependent): Bcenmc03_1014.
  L-Histidinol => L-Histidine. L-Histidinol + 2 NAD+ + H2O <=> L-Histidine + 2 NADH + 2 H+ (R01158, EC 1.1.1.23). Catalysed by histidinol dehydrogenase: Bcenmc03_0404.
  L-Leucine <=> 4-Methyl-2-oxopentanoate. L-Leucine + 2-Oxoglutarate <=> 4-Methyl-2-oxopentanoate + L-Glutamate (R01090, EC 2.6.1.42). Catalysed by branched-chain amino acid aminotransferase: Bcenmc03_2660, Bcenmc03_5661.

Modules complete in this genome
  Valine/isoleucine biosynthesis, pyruvate => valine / 2-oxobutanoate => isoleucine (M00019)
  Serine biosynthesis, glycerate-3P => serine (M00020)
  Cysteine biosynthesis, serine => cysteine (M00021)
  Shikimate pathway, phosphoenolpyruvate + erythrose-4P => chorismate (M00022)
  Tryptophan biosynthesis, chorismate => tryptophan (M00023)
  Phenylalanine biosynthesis, chorismate => phenylpyruvate => phenylalanine (M00024)
  Tyrosine biosynthesis, chorismate => HPP => tyrosine (M00025)
  Histidine biosynthesis, PRPP => histidine (M00026)
  Ornithine biosynthesis, glutamate => ornithine (M00028)
  Citrate cycle, first carbon oxidation, oxaloacetate => 2-oxoglutarate (M00010)
  Glycolysis, core module involving three-carbon compounds (M00002)
  PRPP biosynthesis, ribose-5P => PRPP (M00005)
  Pentose phosphate pathway, non-oxidative phase, fructose-6P => ribose-5P (M00007)
  Proline biosynthesis, glutamate => proline (M00015)
  Lysine biosynthesis, succinyl-DAP pathway, aspartate => lysine (M00016)
  Threonine biosynthesis, aspartate => homoserine => threonine (M00018)
  Isoleucine biosynthesis, threonine => 2-oxobutanoate => isoleucine (M00570)
  Leucine biosynthesis, 2-oxoisovalerate => 2-oxoisocaproate (M00432)
  Arginine biosynthesis, ornithine => arginine (M00844)
